One subsystem of Lactobacillus rhamnosus strain Lrh7 (Tjmoutinho/Lactobacillus), a genome-scale metabolic model of Lacticaseibacillus rhamnosus: 10 reactions and 6 genes.
The model file names no subsystems; reactions are grouped by the subsystem or pathway that their identifiers have in BiGG, VMH, KEGG or MetaCyc, so a group may be only a fragment of its pathway.

1. CoA:apo-[acyl-carrier-protein] pantetheinephosphotransferase, EC 2.7.8.-, 2.7.8.7
   CoA + apo-ACP <=> Adenosine 3-5-bisphosphate + ACP  (cytosol)
   Genes: 47715_._152_._peg_._486

2. ATP:pantothenate 4'-phosphotransferase, EC 2.7.1.33
   ATP + PAN <=> ADP + H+ + 4-phosphopantothenate  (cytosol)
   Genes: 47715_._152_._peg_._2250 or 47715_._152_._peg_._2250

3. (R)-4'-Phosphopantothenate:L-cysteine ligase, EC 6.3.2.5
   CTP + L-Cysteine + 4-phosphopantothenate => PPi + CMP + 2 H+ + (R)-4'-Phosphopantothenoyl-L-cysteine  (cytosol)
   Genes: 47715_._152_._peg_._1797

4. ATP:pantothenate 4'-phosphotransferase, EC 2.7.1.33
   ATP + N-Pantothenoylcysteine <=> ADP + H+ + (R)-4'-Phosphopantothenoyl-L-cysteine  (cytosol)
   Genes: 47715_._152_._peg_._2250

5. N-[(R)-4'-Phosphopantothenoyl]-L-cysteine carboxy-lyase, EC 4.1.1.36
   H+ + (R)-4'-Phosphopantothenoyl-L-cysteine => CO2 + Phosphopantetheine  (cytosol)
   Genes: 47715_._152_._peg_._1797 and 47715_._152_._peg_._1797

6. ATP:pantetheine-4'-phosphate adenylyltransferase, EC 2.7.7.3
   ATP + Phosphopantetheine <=> PPi + Dephospho-CoA  (cytosol)
   Genes: 47715_._152_._peg_._89

7. ATP:dephospho-CoA 3'-phosphotransferase, EC 2.7.1.24
   ATP + Dephospho-CoA => ADP + CoA + H+  (cytosol)
   Genes: 47715_._152_._peg_._1999

8. ATP:pantothenate 4'-phosphotransferase, EC 2.7.1.33, 2.7.1.34
   ATP + Pantetheine <=> ADP + H+ + Phosphopantetheine  (cytosol)
   Genes: 47715_._152_._peg_._2250

9. (R)-4'-Phosphopantothenate:L-cysteine ligase, EC 6.3.2.5, 6.3.2.51
   ATP + L-Cysteine + 4-phosphopantothenate => PPi + AMP + 2 H+ + (R)-4'-Phosphopantothenoyl-L-cysteine  (cytosol)
   Genes: 47715_._152_._peg_._1797

10. 5,10-Methylenetetrahydrofolate:3-methyl-2-oxobutanoate hydroxymethyltransferase, EC 2.1.2.11
   H2O + 3-Methyl-2-oxobutanoate + 5-10-Methylenetetrahydrofolate <=> Tetrahydrofolate + 2-Dehydropantoate  (cytosol)
   Genes: 47715_._152_._peg_._2649

Genes: 47715_._152_._peg_._1797, 47715_._152_._peg_._1999, 47715_._152_._peg_._89, 47715_._152_._peg_._486, 47715_._152_._peg_._2250, 47715_._152_._peg_._2649

Subsystem: Pantothenate and CoA biosynthesis